pyruvate fermentation to ethanol I in an organism or community that the file does not name
Subsystem of GCA_002222615.2 (dienerlab/2026_strain_course), a genome-scale metabolic model of an organism or community that the file does not name. It holds 22 reactions and 3 genes.

1. Acetyl-CoA:formate C-acetyltransferase, EC 2.3.1.54
   Pyruvate + CoA -> Acetyl-CoA + Formate  (cytosol)
   Genes: CP022412_2_1872

2. acetaldehyde:NAD+ oxidoreductase (CoA-acetylating), EC 1.2.1.10
   NAD + CoA + Acetaldehyde <-> H+ + NADH + Acetyl-CoA  (cytosol)

3. Ethanol:NAD+ oxidoreductase, EC 1.1.1.1
   NAD + Ethanol <-> H+ + NADH + Acetaldehyde  (cytosol)
   Genes: CP022412_2_1127

4. Glycerol:NAD+ oxidoreductase, EC 1.1.1.21
   NAD + Glycerol <-> H+ + NADH + D-Glyceraldehyde  (cytosol)
   Genes: CP022412_2_1127 or CP022412_2_304

5. butanal:NAD+ oxidoreductase (CoA-acylating), EC 1.2.1.10
   NAD + CoA + Butanal <-> H+ + NADH + Butyryl-CoA  (cytosol)

6. Retinol:NAD+ oxidoreductase, EC 1.1.1.1
   NAD + Retinol <-> H+ + NADH + Retinal  (cytosol)
   Genes: CP022412_2_1127

7. (R)-Mevalonate:NAD+ oxidoreductase, EC 1.1.1.1
   NADH + Mevaldate -> NAD + Mevalonic acid  (cytosol)
   Genes: CP022412_2_1127

8. Propane-1,3-diol:NAD+ 1-oxidoreductase, EC 1.1.1.1
   H+ + NADH + Propanal <-> NAD + Optal  (cytosol)
   Genes: CP022412_2_1127

9. Phenylethylalcohol:NAD+ oxidoreductase, EC 1.1.1.1
   NAD + 2-phenylethanol <-> H+ + NADH + alpha-Tolualdehyde  (cytosol)
   Genes: CP022412_2_1127

10. 4-Hydroxyphenylethanol:NAD+ oxidoreductase, EC 1.1.1.1
   NAD + Tyrosol <-> H+ + NADH + 4-Hydroxyphenylacetaldehyde  (cytosol)
   Genes: CP022412_2_1127

11. rxn03282, EC 1.1.1.1
   NAD + 5beta-Cholestane-3alpha,7alpha,26-triol <-> H+ + NADH + 3alpha,7alpha-Dihydroxy-5beta-cholestan-26-al  (cytosol)
   Genes: CP022412_2_1127

12. 3,4-Dihydroxyphenylethyleneglycol:NAD+ oxidoreductase, EC 1.1.1.1
   NAD + 3,4-Dihydroxyphenylethyleneglycol <-> H+ + NADH + 3,4-Dihydroxymandelaldehyde  (cytosol)
   Genes: CP022412_2_1127

13. 3-Methylbutanol:NAD(P) oxidoreductase, EC 1.1.1.1
   NAD + Isoamyl alcohol <-> H+ + NADH + 3-Methylbutanal  (cytosol)
   Genes: CP022412_2_1127

14. 1-hydroxymethylnaphthalene:NAD+ oxidoreductase, EC 1.1.1.1
   NAD + 1-Naphthalenemethanol <-> H+ + NADH + 1-Naphthaldehyde  (cytosol)
   Genes: CP022412_2_1127

15. (2-naphthyl)methanol:NAD+ oxidoreductase, EC 1.1.1.1
   NAD + (2-Naphthyl)methanol <-> H+ + NADH + 2-Naphthaldehyde  (cytosol)
   Genes: CP022412_2_1127

16. propanoyl-CoA:formate C-propanoyltransferase, EC 2.3.1.-, 2.3.1.54
   CoA + 2-Oxobutyrate -> Formate + Propionyl-CoA  (cytosol)
   Genes: CP022412_2_1872

17. Trichloroethanol:NAD+ oxidoreductase, EC 1.1.1.1
   H+ + NADH + Chloral hydrate -> H2O + NAD + Trichloroethanol  (cytosol)
   Genes: CP022412_2_1127

18. alcophosphamide:NAD+ oxidoreductase, EC 1.1.1.1
   H+ + NADH + Aldophosphamide <-> NAD + Alcophosphamide  (cytosol)
   Genes: CP022412_2_1127

19. 2-phenyl-1,3-propanediol monocarbamate:NAD+ oxidoreductase, EC 1.1.1.1
   NAD + 2-Phenyl-1,3-propanediol monocarbamate <-> H+ + NADH + 3-Carbamoyl-2-phenylpropionaldehyde  (cytosol)
   Genes: CP022412_2_1127

20. 4-hydroxy-5-phenyltetrahydro-1,3-oxazin-2-one:NAD+ oxidoreductase, EC 1.1.1.1
   NAD + 4-Hydroxy-5-phenyltetrahydro-1,3-oxazin-2-one <-> H+ + NADH + 5-Phenyl-1,3-oxazinane-2,4-dione  (cytosol)
   Genes: CP022412_2_1127

21. trans-3-Chloro-2-propene-1-ol:NAD+ oxidoreductase, EC 1.1.1.1
   NAD + trans-3-Chloro-2-propene-1-ol <-> H+ + NADH + 3-Chloroallyl aldehyde  (cytosol)
   Genes: CP022412_2_1127

22. cis-3-Chloro-2-propene-1-ol:NAD+ oxidoreductase, EC 1.1.1.1
   NAD + cis-3-Chloro-2-propene-1-ol <-> H+ + NADH + cis-3-Chloroallyl aldehyde  (cytosol)
   Genes: CP022412_2_1127